Glycolysis / Gluconeogenesis in an organism or community that the file does not name
Subsystem of bin_23_metaspades (gzampieri/coco_paper), a genome-scale metabolic model of an organism or community that the file does not name. It holds 14 reactions and 10 genes.
The model file names no subsystems; reactions are grouped by the subsystem or pathway that their identifiers have in BiGG, VMH, KEGG or MetaCyc, so a group may be only a fragment of its pathway.

- D-Glycerate 2-phosphate <-> H2O + Phosphoenolpyruvate in the cytosol. Enolase (EC 4.2.1.11), encoded by bin_23_metaspades__1_532.
- D-Fructose 1,6-bisphosphate <-> Dihydroxyacetone phosphate + Glyceraldehyde 3-phosphate in the cytosol. Fructose-bisphosphate aldolase (EC 4.1.2.13), encoded by bin_23_metaspades__1_1042.
- Dihydroxyacetone phosphate <-> Glyceraldehyde 3-phosphate in the cytosol. Triose-phosphate isomerase (EC 5.3.1.1), encoded by bin_23_metaspades__1_1487.
- Glyceraldehyde 3-phosphate + NAD+ + Phosphate <-> 3-Phospho-D-glyceroyl phosphate + H+ + NADH in the cytosol. Glyceraldehyde-3-phosphate dehydrogenase (EC 1.2.1.59), encoded by bin_23_metaspades__1_1455.
- 3-Phospho-D-glycerate + ATP <-> 3-Phospho-D-glyceroyl phosphate + ADP in the cytosol. Phosphoglycerate kinase (EC 2.7.2.3), encoded by bin_23_metaspades__1_1488.
- Beta D glucose 6 phosphate <-> D-Fructose 6-phosphate in the cytosol. Glucose 6 phosphate isomerase (EC 5.3.1.9), no gene assigned.
- ATP + D-Glucose -> ADP + D-Glucose 6-phosphate + H+ in the cytosol. Hexokinase (D-glucose:ATP) (EC 2.7.1.2), no gene assigned.
- L-Lactate + NAD+ <-> H+ + NADH + Pyruvate in the cytosol. L-lactate dehydrogenase (EC 1.1.1.27), encoded by bin_23_metaspades__1_649.
- ATP + H2O + Pyruvate -> AMP + 2 H+ + Phosphoenolpyruvate + Phosphate in the cytosol. Phosphoenolpyruvate synthase (EC 2.7.9.2), encoded by bin_23_metaspades__1_1550.
- D-Glycerate 2-phosphate <-> 3-Phospho-D-glycerate in the cytosol. Phosphoglycerate mutase (EC 5.4.2.12), encoded by bin_23_metaspades__1_190 or bin_23_metaspades__1_879.
- D-Fructose 1,6-bisphosphate + H2O -> D-Fructose 6-phosphate + Phosphate in the cytosol. Fructose-bisphosphatase (EC 3.1.3.11), no gene assigned.
- Glycogen + Phosphate -> D-Glucose 1-phosphate in the cytosol. Glycogen phosphorylase, no gene assigned.
- ATP + D-Glucose 1-phosphate + H+ -> ADPglucose + Diphosphate in the cytosol. Glucose-1-phosphate adenylyltransferase (EC 2.7.7.27), encoded by bin_23_metaspades__1_1097.
- ADPglucose -> ADP + Glycogen + H+ in the cytosol. Glycogen synthase (ADPGlc) (EC 2.4.1.21), no gene assigned.

Genes: bin_23_metaspades__1_532, bin_23_metaspades__1_1042, bin_23_metaspades__1_1455, bin_23_metaspades__1_1097, bin_23_metaspades__1_649, bin_23_metaspades__1_1488, bin_23_metaspades__1_190, bin_23_metaspades__1_879, bin_23_metaspades__1_1550, bin_23_metaspades__1_1487